Cardiolipin Biosynthesis CL(20:2(11Z,14Z)/18:0/16:1(9Z)/18:1(9Z)) (PW324056)

Organism: Mus musculus
Category: Metabolic
Propagated by homology from PW239929

Summary:
Cardiolipin (CL) is an important component of the inner mitochondrial membrane where it constitutes about 20% of the total lipid composition. It is essential for the optimal function of numerous enzymes that are involved in mitochondrial energy metabolism (Wikipedia). Cardiolipin biosynthesis occurs mainly in the mitochondria, but there also exists an alternative synthesis route for CDP-diacylglycerol that takes place in the endoplasmic reticulum. This second route may supplement this pathway. All membrane-localized enzymes are coloured dark green in the image. First, dihydroxyacetone phosphate (or glycerone phosphate) from glycolysis is used by the cytosolic enzyme glycerol-3-phosphate dehydrogenase [NAD(+)] to synthesize sn-glycerol 3-phosphate. Second, the mitochondrial outer membrane enzyme glycerol-3-phosphate acyltransferase esterifies an acyl-group to the sn-1 position of sn-glycerol 3-phosphate to form 1-acyl-sn-glycerol 3-phosphate (lysophosphatidic acid or LPA). Third, the enzyme 1-acyl-sn-glycerol-3-phosphate acyltransferase converts LPA into phosphatidic acid (PA or 1,2-diacyl-sn-glycerol 3-phosphate) by esterifying an acyl-group to the sn-2 position of the glycerol backbone. PA is then transferred to the inner mitochondrial membrane to continue cardiolipin synthesis. Fourth, magnesium-dependent phosphatidate cytidylyltransferase catalyzes the conversion of PA into CDP-diacylglycerol. Fifth, CDP-diacylglycerol--glycerol-3-phosphate 3-phosphatidyltransferase synthesizes phosphatidylglycerophosphate (PGP). Sixth, phosphatidylglycerophosphatase and protein-tyrosine phosphatase dephosphorylates PGP to form phosphatidylglycerol (PG). Last, cardiolipin synthase catalyzes the synthesis of cardiolipin by transferring a phosphatidyl group from a second CDP-diacylglycerol to PG. It requires a divalent metal cation cofactor.

Proteins:
Glycerol-3-phosphate dehydrogenase [NAD(+)], cytoplasmic (Gpd1, P13707); Glycerol-3-phosphate dehydrogenase [NAD(+)], cytoplasmic (Gpd1, Q5DTS5); 1-Acyl-sn-glycerol-3-phosphate acyltransferase epsilon (Agpat5, Q9D1E8); 1-acyl-sn-glycerol-3-phosphate acyltransferase epsilon (Agpat5, Q8CGN6); Phosphatidate cytidylyltransferase 2 (Cds2, Q99L43); Phosphatidate cytidylyltransferase 2 (Cds2, Q6NSU1); CDP-diacylglycerol--glycerol-3-phosphate 3-phosphatidyltransferase, mitochondrial (Pgs1, Q8BHF7); CDP-diacylglycerol--glycerol-3-phosphate 3-phosphatidyltransferase, mitochondrial (Pgs1, Q8R4R7); Phosphatidylglycerophosphatase and protein-tyrosine phosphatase 1 (Ptpmt1, Q66GT5); Phosphatidylglycerophosphatase and protein-tyrosine phosphatase 1 (Ptpmt1, Q9D622); Glycerol-3-phosphate acyltransferase; Cardiolipin synthase

Genes in the diagram:
Gpam, Crls1

Metabolites:
CDP-DG(16:1(9Z)/18:1(9Z)); Coenzyme A; Cytidine monophosphate; Cytidine triphosphate; Dihydroxyacetone phosphate; Eicosadienoyl-CoA; Glycerol 3-phosphate; Hydrogen Ion; LysoPA(20:2(11Z,14Z)/0:0); NAD; NADH; PA(20:2(11Z,14Z)/18:0); PG(16:0/16:0); Phosphate; Pyrophosphate; Stearoyl-CoA; Water

Reactions among these elements:
1. Dihydroxyacetone phosphate + NADH => Glycerol 3-phosphate + NAD; enzyme: Glycerol-3-phosphate dehydrogenase [NAD(+)], cytoplasmic (Gpd1)
2. Eicosadienoyl-CoA + Glycerol 3-phosphate => Coenzyme A + LysoPA(20:2(11Z,14Z)/0:0); enzyme: Glycerol-3-phosphate acyltransferase (Gpam)